Phenylalanine, tyrosine and tryptophan biosynthesis in Homo sapiens (part 5 of 6)
Subsystem of ecModel (SysBioChalmers/EnzymeConstrained_humanModels), a genome-scale metabolic model of Homo sapiens. It holds 1163 reactions and 213 genes.

832. (reversible) (arm)
   NADPH + reverse triiodthyronine => pmet_HMR_6834_REV  (cytosol)
   Genes: DIO2 or DIO1

833. (reversible) (No1)
   2.6882 prot_Q92813 [extracellular] + pmet_HMR_6834_REV [cytosol] => 3,3-diiodo-L-thyronine [cytosol] + iodide [cytosol] + NADP+ [cytosol]
   Genes: DIO2

834. (arm)
   3,5-diiodo-L-thyronine + iodide + NADP+ => pmet_HMR_6840  (cytosol)
   Genes: DIO2 or DIO1

835. (No1)
   2.6882 prot_Q92813 [extracellular] + pmet_HMR_6840 [cytosol] => NADPH [cytosol] + triiodothyronine [cytosol]
   Genes: DIO2

836. (reversible) (arm)
   NADPH + triiodothyronine => pmet_HMR_6840_REV  (cytosol)
   Genes: DIO2 or DIO1

837. (reversible) (No1)
   2.6882 prot_Q92813 [extracellular] + pmet_HMR_6840_REV [cytosol] => 3,5-diiodo-L-thyronine [cytosol] + iodide [cytosol] + NADP+ [cytosol]
   Genes: DIO2

838. (arm)
   3,5-diiodo-L-thyronine + PAPS => pmet_HMR_6844  (cytosol)
   Genes: SULT1B1 or SULT1C2

839. (No1)
   0.00053419 prot_O43704 [extracellular] + pmet_HMR_6844 [cytosol] => 3,5-diiodo-L-thyronine-4-O-sulfate [cytosol] + H+ [cytosol] + PAP [cytosol]
   Genes: SULT1B1

840. (No1)
   3,5-diiodo-L-thyronine-4-O-sulfate [cytosol] + H2O [cytosol] + 4.2867e-05 prot_P08842 [extracellular] => 3,5-diiodo-L-thyronine [cytosol] + H+ [cytosol] + sulfate [cytosol]
   Genes: STS

841. (arm)
   3,5-diiodo-L-thyronine + NADPH => pmet_HMR_6848  (cytosol)
   Genes: DIO2 or DIO1

842. (No1)
   2.6882 prot_Q92813 [extracellular] + pmet_HMR_6848 [cytosol] => 3-monoiodo-L-thyronine [cytosol] + iodide [cytosol] + NADP+ [cytosol]
   Genes: DIO2

843. (arm)
   3-monoiodo-L-thyronine + PAPS => pmet_HMR_6850  (cytosol)
   Genes: SULT1B1 or SULT1C2

844. (No1)
   0.00053419 prot_O43704 [extracellular] + pmet_HMR_6850 [cytosol] => 3-monoiodo-L-thyronine-4-O-sulfate [cytosol] + H+ [cytosol] + PAP [cytosol]
   Genes: SULT1B1

845. (No1)
   3-monoiodo-L-thyronine-4-O-sulfate [cytosol] + H2O [cytosol] + 4.2867e-05 prot_P08842 [extracellular] => 3-monoiodo-L-thyronine [cytosol] + H+ [cytosol] + sulfate [cytosol]
   Genes: STS

846. (reversible) (arm)
   3-monoiodo-L-thyronine + iodide + NADP+ => pmet_HMR_6848_REV  (cytosol)
   Genes: DIO2 or DIO1

847. (reversible) (No1)
   2.6882 prot_Q92813 [extracellular] + pmet_HMR_6848_REV [cytosol] => 3,5-diiodo-L-thyronine [cytosol] + NADPH [cytosol]
   Genes: DIO2

848. (reversible) (arm)
   3,5-diiodo-L-thyronine + UDP-glucuronate => pmet_HMR_6842_REV  (cytosol)
   Genes: UGT2B10 or UGT2A3 or UGT2B28 or UGT3A1 or UGT2B4 or UGT1A6 or UGT3A2 or UGT2B7 or UGT2A1 or UGT2B15 or UGT2B17 or UGT2B11 or UGT1A5 or UGT1A9 or UGT1A1 or ENSG00000242366 or UGT1A10 or UGT1A3 or UGT1A7 or UGT1A4

849. (reversible) (No1)
   1.9399e-07 prot_P36537 [extracellular] + pmet_HMR_6842_REV [cytosol] => 3,5-diiodo-L-thyronine-beta-D-glucuronoside [cytosol] + H+ [cytosol] + UDP [cytosol]
   Genes: UGT2B10

850. (arm)
   3,5-diiodo-L-thyronine-beta-D-glucuronoside + H+ + UDP => pmet_HMR_6842  (cytosol)
   Genes: UGT2B10 or UGT2A3 or UGT2B28 or UGT3A1 or UGT2B4 or UGT1A6 or UGT3A2 or UGT2B7 or UGT2A1 or UGT2B15 or UGT2B17 or UGT2B11 or UGT1A5 or UGT1A9 or UGT1A1 or ENSG00000242366 or UGT1A10 or UGT1A3 or UGT1A7 or UGT1A4

851. (No1)
   1.9399e-07 prot_P36537 [extracellular] + pmet_HMR_6842 [cytosol] => 3,5-diiodo-L-thyronine [cytosol] + UDP-glucuronate [cytosol]
   Genes: UGT2B10

852. (reversible) (arm)
   reverse triiodthyronine + UDP-glucuronate => pmet_HMR_6836_REV  (cytosol)
   Genes: UGT2B10 or UGT2A3 or UGT2B28 or UGT3A1 or UGT2B4 or UGT1A6 or UGT3A2 or UGT2B7 or UGT2A1 or UGT2B15 or UGT2B17 or UGT2B11 or UGT1A5 or UGT1A9 or UGT1A1 or ENSG00000242366 or UGT1A10 or UGT1A3 or UGT1A7 or UGT1A4

853. (reversible) (No1)
   1.9399e-07 prot_P36537 [extracellular] + pmet_HMR_6836_REV [cytosol] => 3,3,5-triiodo-L-thyronine-beta-D-glucuronoside [cytosol] + H+ [cytosol] + UDP [cytosol]
   Genes: UGT2B10

854. (arm)
   3,3,5-triiodo-L-thyronine-beta-D-glucuronoside + H+ + UDP => pmet_HMR_6836  (cytosol)
   Genes: UGT2B10 or UGT2A3 or UGT2B28 or UGT3A1 or UGT2B4 or UGT1A6 or UGT3A2 or UGT2B7 or UGT2A1 or UGT2B15 or UGT2B17 or UGT2B11 or UGT1A5 or UGT1A9 or UGT1A1 or ENSG00000242366 or UGT1A10 or UGT1A3 or UGT1A7 or UGT1A4

855. (No1)
   1.9399e-07 prot_P36537 [extracellular] + pmet_HMR_6836 [cytosol] => reverse triiodthyronine [cytosol] + UDP-glucuronate [cytosol]
   Genes: UGT2B10

856. (No2)
   1.9399e-07 prot_Q6UWM9 [extracellular] + pmet_HMR_6836 [cytosol] => reverse triiodthyronine [cytosol] + UDP-glucuronate [cytosol]
   Genes: UGT2A3

857. (No3)
   1.9399e-07 prot_Q9BY64 [extracellular] + pmet_HMR_6836 [cytosol] => reverse triiodthyronine [cytosol] + UDP-glucuronate [cytosol]
   Genes: UGT2B28

858. (No4)
   1.9399e-07 prot_Q6NUS8 [extracellular] + pmet_HMR_6836 [cytosol] => reverse triiodthyronine [cytosol] + UDP-glucuronate [cytosol]
   Genes: UGT3A1

859. (No5)
   1.9399e-07 prot_P06133 [extracellular] + pmet_HMR_6836 [cytosol] => reverse triiodthyronine [cytosol] + UDP-glucuronate [cytosol]
   Genes: UGT2B4

860. (No6)
   1.9399e-07 prot_P19224 [extracellular] + pmet_HMR_6836 [cytosol] => reverse triiodthyronine [cytosol] + UDP-glucuronate [cytosol]
   Genes: UGT1A6

861. (No7)
   1.9399e-07 prot_Q3SY77 [extracellular] + pmet_HMR_6836 [cytosol] => reverse triiodthyronine [cytosol] + UDP-glucuronate [cytosol]
   Genes: UGT3A2

862. (No8)
   1.9399e-07 prot_P16662 [extracellular] + pmet_HMR_6836 [cytosol] => reverse triiodthyronine [cytosol] + UDP-glucuronate [cytosol]
   Genes: UGT2B7

863. (No9)
   1.9399e-07 prot_Q9Y4X1 [extracellular] + pmet_HMR_6836 [cytosol] => reverse triiodthyronine [cytosol] + UDP-glucuronate [cytosol]
   Genes: UGT2A1

864. (No10)
   1.9399e-07 prot_P54855 [extracellular] + pmet_HMR_6836 [cytosol] => reverse triiodthyronine [cytosol] + UDP-glucuronate [cytosol]
   Genes: UGT2B15

865. (No11)
   1.9399e-07 prot_O75795 [extracellular] + pmet_HMR_6836 [cytosol] => reverse triiodthyronine [cytosol] + UDP-glucuronate [cytosol]
   Genes: UGT2B17

866. (No12)
   1.9399e-07 prot_O75310 [extracellular] + pmet_HMR_6836 [cytosol] => reverse triiodthyronine [cytosol] + UDP-glucuronate [cytosol]
   Genes: UGT2B11

867. (No13)
   1.9399e-07 prot_P35504 [extracellular] + pmet_HMR_6836 [cytosol] => reverse triiodthyronine [cytosol] + UDP-glucuronate [cytosol]
   Genes: UGT1A5

868. (No14)
   1.9399e-07 prot_O60656 [extracellular] + pmet_HMR_6836 [cytosol] => reverse triiodthyronine [cytosol] + UDP-glucuronate [cytosol]
   Genes: UGT1A9

869. (No15)
   1.9399e-07 prot_P22309 [extracellular] + pmet_HMR_6836 [cytosol] => reverse triiodthyronine [cytosol] + UDP-glucuronate [cytosol]
   Genes: UGT1A1

870. (No16)
   1.9399e-07 prot_Q9HAW9 [extracellular] + pmet_HMR_6836 [cytosol] => reverse triiodthyronine [cytosol] + UDP-glucuronate [cytosol]
   Genes: ENSG00000242366

871. (No17)
   1.9399e-07 prot_Q9HAW8 [extracellular] + pmet_HMR_6836 [cytosol] => reverse triiodthyronine [cytosol] + UDP-glucuronate [cytosol]
   Genes: UGT1A10

872. (No18)
   1.9399e-07 prot_P35503 [extracellular] + pmet_HMR_6836 [cytosol] => reverse triiodthyronine [cytosol] + UDP-glucuronate [cytosol]
   Genes: UGT1A3

873. (No19)
   1.9399e-07 prot_Q9HAW7 [extracellular] + pmet_HMR_6836 [cytosol] => reverse triiodthyronine [cytosol] + UDP-glucuronate [cytosol]
   Genes: UGT1A7

874. (No20)
   1.9399e-07 prot_P22310 [extracellular] + pmet_HMR_6836 [cytosol] => reverse triiodthyronine [cytosol] + UDP-glucuronate [cytosol]
   Genes: UGT1A4

875. (reversible) (No2)
   1.9399e-07 prot_Q6UWM9 [extracellular] + pmet_HMR_6836_REV [cytosol] => 3,3,5-triiodo-L-thyronine-beta-D-glucuronoside [cytosol] + H+ [cytosol] + UDP [cytosol]
   Genes: UGT2A3

876. (reversible) (No3)
   1.9399e-07 prot_Q9BY64 [extracellular] + pmet_HMR_6836_REV [cytosol] => 3,3,5-triiodo-L-thyronine-beta-D-glucuronoside [cytosol] + H+ [cytosol] + UDP [cytosol]
   Genes: UGT2B28

877. (reversible) (No4)
   1.9399e-07 prot_Q6NUS8 [extracellular] + pmet_HMR_6836_REV [cytosol] => 3,3,5-triiodo-L-thyronine-beta-D-glucuronoside [cytosol] + H+ [cytosol] + UDP [cytosol]
   Genes: UGT3A1

878. (reversible) (No5)
   1.9399e-07 prot_P06133 [extracellular] + pmet_HMR_6836_REV [cytosol] => 3,3,5-triiodo-L-thyronine-beta-D-glucuronoside [cytosol] + H+ [cytosol] + UDP [cytosol]
   Genes: UGT2B4

879. (reversible) (No6)
   1.9399e-07 prot_P19224 [extracellular] + pmet_HMR_6836_REV [cytosol] => 3,3,5-triiodo-L-thyronine-beta-D-glucuronoside [cytosol] + H+ [cytosol] + UDP [cytosol]
   Genes: UGT1A6

880. (reversible) (No7)
   1.9399e-07 prot_Q3SY77 [extracellular] + pmet_HMR_6836_REV [cytosol] => 3,3,5-triiodo-L-thyronine-beta-D-glucuronoside [cytosol] + H+ [cytosol] + UDP [cytosol]
   Genes: UGT3A2

881. (reversible) (No8)
   1.9399e-07 prot_P16662 [extracellular] + pmet_HMR_6836_REV [cytosol] => 3,3,5-triiodo-L-thyronine-beta-D-glucuronoside [cytosol] + H+ [cytosol] + UDP [cytosol]
   Genes: UGT2B7

882. (reversible) (No9)
   1.9399e-07 prot_Q9Y4X1 [extracellular] + pmet_HMR_6836_REV [cytosol] => 3,3,5-triiodo-L-thyronine-beta-D-glucuronoside [cytosol] + H+ [cytosol] + UDP [cytosol]
   Genes: UGT2A1

883. (reversible) (No10)
   1.9399e-07 prot_P54855 [extracellular] + pmet_HMR_6836_REV [cytosol] => 3,3,5-triiodo-L-thyronine-beta-D-glucuronoside [cytosol] + H+ [cytosol] + UDP [cytosol]
   Genes: UGT2B15

884. (reversible) (No11)
   1.9399e-07 prot_O75795 [extracellular] + pmet_HMR_6836_REV [cytosol] => 3,3,5-triiodo-L-thyronine-beta-D-glucuronoside [cytosol] + H+ [cytosol] + UDP [cytosol]
   Genes: UGT2B17

885. (reversible) (No12)
   1.9399e-07 prot_O75310 [extracellular] + pmet_HMR_6836_REV [cytosol] => 3,3,5-triiodo-L-thyronine-beta-D-glucuronoside [cytosol] + H+ [cytosol] + UDP [cytosol]
   Genes: UGT2B11

886. (reversible) (No13)
   1.9399e-07 prot_P35504 [extracellular] + pmet_HMR_6836_REV [cytosol] => 3,3,5-triiodo-L-thyronine-beta-D-glucuronoside [cytosol] + H+ [cytosol] + UDP [cytosol]
   Genes: UGT1A5

887. (reversible) (No14)
   1.9399e-07 prot_O60656 [extracellular] + pmet_HMR_6836_REV [cytosol] => 3,3,5-triiodo-L-thyronine-beta-D-glucuronoside [cytosol] + H+ [cytosol] + UDP [cytosol]
   Genes: UGT1A9

888. (reversible) (No15)
   1.9399e-07 prot_P22309 [extracellular] + pmet_HMR_6836_REV [cytosol] => 3,3,5-triiodo-L-thyronine-beta-D-glucuronoside [cytosol] + H+ [cytosol] + UDP [cytosol]
   Genes: UGT1A1

889. (reversible) (No16)
   1.9399e-07 prot_Q9HAW9 [extracellular] + pmet_HMR_6836_REV [cytosol] => 3,3,5-triiodo-L-thyronine-beta-D-glucuronoside [cytosol] + H+ [cytosol] + UDP [cytosol]
   Genes: ENSG00000242366

890. (reversible) (No17)
   1.9399e-07 prot_Q9HAW8 [extracellular] + pmet_HMR_6836_REV [cytosol] => 3,3,5-triiodo-L-thyronine-beta-D-glucuronoside [cytosol] + H+ [cytosol] + UDP [cytosol]
   Genes: UGT1A10

891. (reversible) (No18)
   1.9399e-07 prot_P35503 [extracellular] + pmet_HMR_6836_REV [cytosol] => 3,3,5-triiodo-L-thyronine-beta-D-glucuronoside [cytosol] + H+ [cytosol] + UDP [cytosol]
   Genes: UGT1A3

892. (reversible) (No19)
   1.9399e-07 prot_Q9HAW7 [extracellular] + pmet_HMR_6836_REV [cytosol] => 3,3,5-triiodo-L-thyronine-beta-D-glucuronoside [cytosol] + H+ [cytosol] + UDP [cytosol]
   Genes: UGT1A7

893. (reversible) (No20)
   1.9399e-07 prot_P22310 [extracellular] + pmet_HMR_6836_REV [cytosol] => 3,3,5-triiodo-L-thyronine-beta-D-glucuronoside [cytosol] + H+ [cytosol] + UDP [cytosol]
   Genes: UGT1A4

894. (No2)
   1.9399e-07 prot_Q6UWM9 [extracellular] + pmet_HMR_6842 [cytosol] => 3,5-diiodo-L-thyronine [cytosol] + UDP-glucuronate [cytosol]
   Genes: UGT2A3

895. (No3)
   1.9399e-07 prot_Q9BY64 [extracellular] + pmet_HMR_6842 [cytosol] => 3,5-diiodo-L-thyronine [cytosol] + UDP-glucuronate [cytosol]
   Genes: UGT2B28

896. (No4)
   1.9399e-07 prot_Q6NUS8 [extracellular] + pmet_HMR_6842 [cytosol] => 3,5-diiodo-L-thyronine [cytosol] + UDP-glucuronate [cytosol]
   Genes: UGT3A1

897. (No5)
   1.9399e-07 prot_P06133 [extracellular] + pmet_HMR_6842 [cytosol] => 3,5-diiodo-L-thyronine [cytosol] + UDP-glucuronate [cytosol]
   Genes: UGT2B4

898. (No6)
   1.9399e-07 prot_P19224 [extracellular] + pmet_HMR_6842 [cytosol] => 3,5-diiodo-L-thyronine [cytosol] + UDP-glucuronate [cytosol]
   Genes: UGT1A6

899. (No7)
   1.9399e-07 prot_Q3SY77 [extracellular] + pmet_HMR_6842 [cytosol] => 3,5-diiodo-L-thyronine [cytosol] + UDP-glucuronate [cytosol]
   Genes: UGT3A2

900. (No8)
   1.9399e-07 prot_P16662 [extracellular] + pmet_HMR_6842 [cytosol] => 3,5-diiodo-L-thyronine [cytosol] + UDP-glucuronate [cytosol]
   Genes: UGT2B7

901. (No9)
   1.9399e-07 prot_Q9Y4X1 [extracellular] + pmet_HMR_6842 [cytosol] => 3,5-diiodo-L-thyronine [cytosol] + UDP-glucuronate [cytosol]
   Genes: UGT2A1

902. (No10)
   1.9399e-07 prot_P54855 [extracellular] + pmet_HMR_6842 [cytosol] => 3,5-diiodo-L-thyronine [cytosol] + UDP-glucuronate [cytosol]
   Genes: UGT2B15

903. (No11)
   1.9399e-07 prot_O75795 [extracellular] + pmet_HMR_6842 [cytosol] => 3,5-diiodo-L-thyronine [cytosol] + UDP-glucuronate [cytosol]
   Genes: UGT2B17

904. (No12)
   1.9399e-07 prot_O75310 [extracellular] + pmet_HMR_6842 [cytosol] => 3,5-diiodo-L-thyronine [cytosol] + UDP-glucuronate [cytosol]
   Genes: UGT2B11

905. (No13)
   1.9399e-07 prot_P35504 [extracellular] + pmet_HMR_6842 [cytosol] => 3,5-diiodo-L-thyronine [cytosol] + UDP-glucuronate [cytosol]
   Genes: UGT1A5

906. (No14)
   1.9399e-07 prot_O60656 [extracellular] + pmet_HMR_6842 [cytosol] => 3,5-diiodo-L-thyronine [cytosol] + UDP-glucuronate [cytosol]
   Genes: UGT1A9

907. (No15)
   1.9399e-07 prot_P22309 [extracellular] + pmet_HMR_6842 [cytosol] => 3,5-diiodo-L-thyronine [cytosol] + UDP-glucuronate [cytosol]
   Genes: UGT1A1

908. (No16)
   1.9399e-07 prot_Q9HAW9 [extracellular] + pmet_HMR_6842 [cytosol] => 3,5-diiodo-L-thyronine [cytosol] + UDP-glucuronate [cytosol]
   Genes: ENSG00000242366

909. (No17)
   1.9399e-07 prot_Q9HAW8 [extracellular] + pmet_HMR_6842 [cytosol] => 3,5-diiodo-L-thyronine [cytosol] + UDP-glucuronate [cytosol]
   Genes: UGT1A10

910. (No18)
   1.9399e-07 prot_P35503 [extracellular] + pmet_HMR_6842 [cytosol] => 3,5-diiodo-L-thyronine [cytosol] + UDP-glucuronate [cytosol]
   Genes: UGT1A3

911. (No19)
   1.9399e-07 prot_Q9HAW7 [extracellular] + pmet_HMR_6842 [cytosol] => 3,5-diiodo-L-thyronine [cytosol] + UDP-glucuronate [cytosol]
   Genes: UGT1A7

912. (No20)
   1.9399e-07 prot_P22310 [extracellular] + pmet_HMR_6842 [cytosol] => 3,5-diiodo-L-thyronine [cytosol] + UDP-glucuronate [cytosol]
   Genes: UGT1A4

913. (reversible) (No2)
   1.9399e-07 prot_Q6UWM9 [extracellular] + pmet_HMR_6842_REV [cytosol] => 3,5-diiodo-L-thyronine-beta-D-glucuronoside [cytosol] + H+ [cytosol] + UDP [cytosol]
   Genes: UGT2A3

914. (reversible) (No3)
   1.9399e-07 prot_Q9BY64 [extracellular] + pmet_HMR_6842_REV [cytosol] => 3,5-diiodo-L-thyronine-beta-D-glucuronoside [cytosol] + H+ [cytosol] + UDP [cytosol]
   Genes: UGT2B28

915. (reversible) (No4)
   1.9399e-07 prot_Q6NUS8 [extracellular] + pmet_HMR_6842_REV [cytosol] => 3,5-diiodo-L-thyronine-beta-D-glucuronoside [cytosol] + H+ [cytosol] + UDP [cytosol]
   Genes: UGT3A1

916. (reversible) (No5)
   1.9399e-07 prot_P06133 [extracellular] + pmet_HMR_6842_REV [cytosol] => 3,5-diiodo-L-thyronine-beta-D-glucuronoside [cytosol] + H+ [cytosol] + UDP [cytosol]
   Genes: UGT2B4

917. (reversible) (No6)
   1.9399e-07 prot_P19224 [extracellular] + pmet_HMR_6842_REV [cytosol] => 3,5-diiodo-L-thyronine-beta-D-glucuronoside [cytosol] + H+ [cytosol] + UDP [cytosol]
   Genes: UGT1A6

918. (reversible) (No7)
   1.9399e-07 prot_Q3SY77 [extracellular] + pmet_HMR_6842_REV [cytosol] => 3,5-diiodo-L-thyronine-beta-D-glucuronoside [cytosol] + H+ [cytosol] + UDP [cytosol]
   Genes: UGT3A2

919. (reversible) (No8)
   1.9399e-07 prot_P16662 [extracellular] + pmet_HMR_6842_REV [cytosol] => 3,5-diiodo-L-thyronine-beta-D-glucuronoside [cytosol] + H+ [cytosol] + UDP [cytosol]
   Genes: UGT2B7

920. (reversible) (No9)
   1.9399e-07 prot_Q9Y4X1 [extracellular] + pmet_HMR_6842_REV [cytosol] => 3,5-diiodo-L-thyronine-beta-D-glucuronoside [cytosol] + H+ [cytosol] + UDP [cytosol]
   Genes: UGT2A1

921. (reversible) (No10)
   1.9399e-07 prot_P54855 [extracellular] + pmet_HMR_6842_REV [cytosol] => 3,5-diiodo-L-thyronine-beta-D-glucuronoside [cytosol] + H+ [cytosol] + UDP [cytosol]
   Genes: UGT2B15

922. (reversible) (No11)
   1.9399e-07 prot_O75795 [extracellular] + pmet_HMR_6842_REV [cytosol] => 3,5-diiodo-L-thyronine-beta-D-glucuronoside [cytosol] + H+ [cytosol] + UDP [cytosol]
   Genes: UGT2B17

923. (reversible) (No12)
   1.9399e-07 prot_O75310 [extracellular] + pmet_HMR_6842_REV [cytosol] => 3,5-diiodo-L-thyronine-beta-D-glucuronoside [cytosol] + H+ [cytosol] + UDP [cytosol]
   Genes: UGT2B11

924. (reversible) (No13)
   1.9399e-07 prot_P35504 [extracellular] + pmet_HMR_6842_REV [cytosol] => 3,5-diiodo-L-thyronine-beta-D-glucuronoside [cytosol] + H+ [cytosol] + UDP [cytosol]
   Genes: UGT1A5

925. (reversible) (No14)
   1.9399e-07 prot_O60656 [extracellular] + pmet_HMR_6842_REV [cytosol] => 3,5-diiodo-L-thyronine-beta-D-glucuronoside [cytosol] + H+ [cytosol] + UDP [cytosol]
   Genes: UGT1A9

926. (reversible) (No15)
   1.9399e-07 prot_P22309 [extracellular] + pmet_HMR_6842_REV [cytosol] => 3,5-diiodo-L-thyronine-beta-D-glucuronoside [cytosol] + H+ [cytosol] + UDP [cytosol]
   Genes: UGT1A1

927. (reversible) (No16)
   1.9399e-07 prot_Q9HAW9 [extracellular] + pmet_HMR_6842_REV [cytosol] => 3,5-diiodo-L-thyronine-beta-D-glucuronoside [cytosol] + H+ [cytosol] + UDP [cytosol]
   Genes: ENSG00000242366

928. (reversible) (No17)
   1.9399e-07 prot_Q9HAW8 [extracellular] + pmet_HMR_6842_REV [cytosol] => 3,5-diiodo-L-thyronine-beta-D-glucuronoside [cytosol] + H+ [cytosol] + UDP [cytosol]
   Genes: UGT1A10

929. (reversible) (No18)
   1.9399e-07 prot_P35503 [extracellular] + pmet_HMR_6842_REV [cytosol] => 3,5-diiodo-L-thyronine-beta-D-glucuronoside [cytosol] + H+ [cytosol] + UDP [cytosol]
   Genes: UGT1A3

930. (reversible) (No19)
   1.9399e-07 prot_Q9HAW7 [extracellular] + pmet_HMR_6842_REV [cytosol] => 3,5-diiodo-L-thyronine-beta-D-glucuronoside [cytosol] + H+ [cytosol] + UDP [cytosol]
   Genes: UGT1A7

931. (reversible) (No20)
   1.9399e-07 prot_P22310 [extracellular] + pmet_HMR_6842_REV [cytosol] => 3,5-diiodo-L-thyronine-beta-D-glucuronoside [cytosol] + H+ [cytosol] + UDP [cytosol]
   Genes: UGT1A4

932. (reversible) (No2)
   2.6882 prot_P49895 [extracellular] + pmet_HMR_6848_REV [cytosol] => 3,5-diiodo-L-thyronine [cytosol] + NADPH [cytosol]
   Genes: DIO1

933. (No2)
   0.00053419 prot_O00338 [extracellular] + pmet_HMR_6850 [cytosol] => 3-monoiodo-L-thyronine-4-O-sulfate [cytosol] + H+ [cytosol] + PAP [cytosol]
   Genes: SULT1C2

934. (No2)
   2.6882 prot_P49895 [extracellular] + pmet_HMR_6848 [cytosol] => 3-monoiodo-L-thyronine [cytosol] + iodide [cytosol] + NADP+ [cytosol]
   Genes: DIO1

935. (No2)
   0.00053419 prot_O00338 [extracellular] + pmet_HMR_6844 [cytosol] => 3,5-diiodo-L-thyronine-4-O-sulfate [cytosol] + H+ [cytosol] + PAP [cytosol]
   Genes: SULT1C2

936. (reversible) (No2)
   2.6882 prot_P49895 [extracellular] + pmet_HMR_6840_REV [cytosol] => 3,5-diiodo-L-thyronine [cytosol] + iodide [cytosol] + NADP+ [cytosol]
   Genes: DIO1

937. (No2)
   2.6882 prot_P49895 [extracellular] + pmet_HMR_6840 [cytosol] => NADPH [cytosol] + triiodothyronine [cytosol]
   Genes: DIO1

938. (reversible) (No2)
   2.6882 prot_P49895 [extracellular] + pmet_HMR_6834_REV [cytosol] => 3,3-diiodo-L-thyronine [cytosol] + iodide [cytosol] + NADP+ [cytosol]
   Genes: DIO1

939. (No2)
   0.00053419 prot_O00338 [extracellular] + pmet_HMR_6838 [cytosol] => 3,5,3-triiodothyronine-4-sulfate [cytosol] + H+ [cytosol] + PAP [cytosol]
   Genes: SULT1C2

940. (No2)
   2.6882 prot_P49895 [extracellular] + pmet_HMR_6834 [cytosol] => NADPH [cytosol] + reverse triiodthyronine [cytosol]
   Genes: DIO1

941. (No2)
   pmet_HMR_6829 [cytosol] + 0.00053419 prot_Q9Y2C2 [extracellular] => 3,3-diiodo-L-thyronine-4-O-sulfate [cytosol] + H+ [cytosol] + PAP [cytosol]
   Genes: UST

942. (No3)
   pmet_HMR_6829 [cytosol] + 0.00053419 prot_O43529 [extracellular] => 3,3-diiodo-L-thyronine-4-O-sulfate [cytosol] + H+ [cytosol] + PAP [cytosol]
   Genes: CHST10

943. (No4)
   pmet_HMR_6829 [cytosol] + 0.00053419 prot_Q9H2A9 [extracellular] => 3,3-diiodo-L-thyronine-4-O-sulfate [cytosol] + H+ [cytosol] + PAP [cytosol]
   Genes: CHST8

944. (No5)
   pmet_HMR_6829 [cytosol] + 0.00053419 prot_Q9BR01 [extracellular] => 3,3-diiodo-L-thyronine-4-O-sulfate [cytosol] + H+ [cytosol] + PAP [cytosol]
   Genes: SULT4A1

945. (No6)
   pmet_HMR_6829 [cytosol] + 0.00053419 prot_Q9GZS9 [extracellular] => 3,3-diiodo-L-thyronine-4-O-sulfate [cytosol] + H+ [cytosol] + PAP [cytosol]
   Genes: CHST5

946. (No7)
   pmet_HMR_6829 [cytosol] + 0.00053419 prot_O60243 [extracellular] => 3,3-diiodo-L-thyronine-4-O-sulfate [cytosol] + H+ [cytosol] + PAP [cytosol]
   Genes: HS6ST1

947. (No8)
   pmet_HMR_6829 [cytosol] + 8.8113e-05 prot_Q9H3R1 [extracellular] => 3,3-diiodo-L-thyronine-4-O-sulfate [cytosol] + H+ [cytosol] + PAP [cytosol]
   Genes: NDST4

948. (No9)
   pmet_HMR_6829 [cytosol] + 0.00053419 prot_Q8NCG5 [extracellular] => 3,3-diiodo-L-thyronine-4-O-sulfate [cytosol] + H+ [cytosol] + PAP [cytosol]
   Genes: CHST4

949. (No10)
   pmet_HMR_6829 [cytosol] + 1.0769 prot_Q9NS84 [extracellular] => 3,3-diiodo-L-thyronine-4-O-sulfate [cytosol] + H+ [cytosol] + PAP [cytosol]
   Genes: CHST7

950. (No11)
   pmet_HMR_6829 [cytosol] + 0.00053419 prot_Q7LGA3 [extracellular] => 3,3-diiodo-L-thyronine-4-O-sulfate [cytosol] + H+ [cytosol] + PAP [cytosol]
   Genes: HS2ST1

951. (No12)
   pmet_HMR_6829 [cytosol] + 0.00053419 prot_Q7L1S5 [extracellular] => 3,3-diiodo-L-thyronine-4-O-sulfate [cytosol] + H+ [cytosol] + PAP [cytosol]
   Genes: CHST9

952. (No13)
   pmet_HMR_6829 [cytosol] + 0.00053419 prot_Q9H3Q3 [extracellular] => 3,3-diiodo-L-thyronine-4-O-sulfate [cytosol] + H+ [cytosol] + PAP [cytosol]
   Genes: GAL3ST2

953. (No14)
   pmet_HMR_6829 [cytosol] + 8.8113e-05 prot_O95803 [extracellular] => 3,3-diiodo-L-thyronine-4-O-sulfate [cytosol] + H+ [cytosol] + PAP [cytosol]
   Genes: NDST3

954. (No15)
   pmet_HMR_6829 [cytosol] + 8.8113e-05 prot_P52849 [extracellular] => 3,3-diiodo-L-thyronine-4-O-sulfate [cytosol] + H+ [cytosol] + PAP [cytosol]
   Genes: NDST2

955. (No16)
   pmet_HMR_6829 [cytosol] + 0.00053419 prot_Q96MM7 [extracellular] => 3,3-diiodo-L-thyronine-4-O-sulfate [cytosol] + H+ [cytosol] + PAP [cytosol]
   Genes: HS6ST2

956. (No17)
   pmet_HMR_6829 [cytosol] + 0.00053419 prot_O43704 [extracellular] => 3,3-diiodo-L-thyronine-4-O-sulfate [cytosol] + H+ [cytosol] + PAP [cytosol]
   Genes: SULT1B1

957. (No18)
   pmet_HMR_6829 [cytosol] + 0.00053419 prot_Q9Y4C5 [extracellular] => 3,3-diiodo-L-thyronine-4-O-sulfate [cytosol] + H+ [cytosol] + PAP [cytosol]
   Genes: CHST2

958. (No19)
   pmet_HMR_6829 [cytosol] + 0.00053419 prot_Q96A11 [extracellular] => 3,3-diiodo-L-thyronine-4-O-sulfate [cytosol] + H+ [cytosol] + PAP [cytosol]
   Genes: GAL3ST3

959. (No20)
   pmet_HMR_6829 [cytosol] + 0.00053419 prot_Q9GZX3 [extracellular] => 3,3-diiodo-L-thyronine-4-O-sulfate [cytosol] + H+ [cytosol] + PAP [cytosol]
   Genes: CHST6

960. (No21)
   pmet_HMR_6829 [cytosol] + 0.00053419 prot_Q8IZP7 [extracellular] => 3,3-diiodo-L-thyronine-4-O-sulfate [cytosol] + H+ [cytosol] + PAP [cytosol]
   Genes: HS6ST3

961. (No22)
   pmet_HMR_6829 [cytosol] + 0.00053419 prot_Q96RP7 [extracellular] => 3,3-diiodo-L-thyronine-4-O-sulfate [cytosol] + H+ [cytosol] + PAP [cytosol]
   Genes: GAL3ST4

962. (No23)
   pmet_HMR_6829 [cytosol] + 0.00053419 prot_O75897 [extracellular] => 3,3-diiodo-L-thyronine-4-O-sulfate [cytosol] + H+ [cytosol] + PAP [cytosol]
   Genes: SULT1C4

963. (No24)
   pmet_HMR_6829 [cytosol] + 0.00053419 prot_O00338 [extracellular] => 3,3-diiodo-L-thyronine-4-O-sulfate [cytosol] + H+ [cytosol] + PAP [cytosol]
   Genes: SULT1C2

964. (reversible) (No2)
   2.6882 prot_Q92813 [extracellular] + pmet_HMR_6826_REV [cytosol] => 3,3-diiodo-L-thyronine [cytosol] + iodide [cytosol] + NADP+ [cytosol]
   Genes: DIO2

965. (reversible) (No3)
   2.6882 prot_P49895 [extracellular] + pmet_HMR_6826_REV [cytosol] => 3,3-diiodo-L-thyronine [cytosol] + iodide [cytosol] + NADP+ [cytosol]
   Genes: DIO1

966. (No2)
   pmet_HMR_6826 [cytosol] + 2.6882 prot_Q92813 [extracellular] => NADPH [cytosol] + triiodothyronine [cytosol]
   Genes: DIO2

967. (No3)
   pmet_HMR_6826 [cytosol] + 2.6882 prot_P49895 [extracellular] => NADPH [cytosol] + triiodothyronine [cytosol]
   Genes: DIO1

968. (reversible) (No2)
   2.6882 prot_P49895 [extracellular] + pmet_HMR_6854_REV [cytosol] => iodide [cytosol] + NADP+ [cytosol] + triiodothyronine [cytosol]
   Genes: DIO1

969. (No2)
   1.9399e-07 prot_Q6UWM9 [extracellular] + pmet_HMR_6800 [cytosol] => thyroxine [cytosol] + UDP-glucuronate [cytosol]
   Genes: UGT2A3

970. (No3)
   1.9399e-07 prot_Q9BY64 [extracellular] + pmet_HMR_6800 [cytosol] => thyroxine [cytosol] + UDP-glucuronate [cytosol]
   Genes: UGT2B28

971. (No4)
   1.9399e-07 prot_Q6NUS8 [extracellular] + pmet_HMR_6800 [cytosol] => thyroxine [cytosol] + UDP-glucuronate [cytosol]
   Genes: UGT3A1

972. (No5)
   1.9399e-07 prot_P06133 [extracellular] + pmet_HMR_6800 [cytosol] => thyroxine [cytosol] + UDP-glucuronate [cytosol]
   Genes: UGT2B4

973. (No6)
   1.9399e-07 prot_P19224 [extracellular] + pmet_HMR_6800 [cytosol] => thyroxine [cytosol] + UDP-glucuronate [cytosol]
   Genes: UGT1A6

974. (No7)
   1.9399e-07 prot_Q3SY77 [extracellular] + pmet_HMR_6800 [cytosol] => thyroxine [cytosol] + UDP-glucuronate [cytosol]
   Genes: UGT3A2

975. (No8)
   1.9399e-07 prot_P16662 [extracellular] + pmet_HMR_6800 [cytosol] => thyroxine [cytosol] + UDP-glucuronate [cytosol]
   Genes: UGT2B7

976. (No9)
   1.9399e-07 prot_Q9Y4X1 [extracellular] + pmet_HMR_6800 [cytosol] => thyroxine [cytosol] + UDP-glucuronate [cytosol]
   Genes: UGT2A1

977. (No10)
   1.9399e-07 prot_P54855 [extracellular] + pmet_HMR_6800 [cytosol] => thyroxine [cytosol] + UDP-glucuronate [cytosol]
   Genes: UGT2B15

978. (No11)
   1.9399e-07 prot_O75795 [extracellular] + pmet_HMR_6800 [cytosol] => thyroxine [cytosol] + UDP-glucuronate [cytosol]
   Genes: UGT2B17

979. (No12)
   1.9399e-07 prot_O75310 [extracellular] + pmet_HMR_6800 [cytosol] => thyroxine [cytosol] + UDP-glucuronate [cytosol]
   Genes: UGT2B11

980. (No13)
   1.9399e-07 prot_P35504 [extracellular] + pmet_HMR_6800 [cytosol] => thyroxine [cytosol] + UDP-glucuronate [cytosol]
   Genes: UGT1A5

981. (No14)
   1.9399e-07 prot_O60656 [extracellular] + pmet_HMR_6800 [cytosol] => thyroxine [cytosol] + UDP-glucuronate [cytosol]
   Genes: UGT1A9

982. (No15)
   1.9399e-07 prot_P22309 [extracellular] + pmet_HMR_6800 [cytosol] => thyroxine [cytosol] + UDP-glucuronate [cytosol]
   Genes: UGT1A1

983. (No16)
   1.9399e-07 prot_Q9HAW9 [extracellular] + pmet_HMR_6800 [cytosol] => thyroxine [cytosol] + UDP-glucuronate [cytosol]
   Genes: ENSG00000242366

984. (No17)
   1.9399e-07 prot_Q9HAW8 [extracellular] + pmet_HMR_6800 [cytosol] => thyroxine [cytosol] + UDP-glucuronate [cytosol]
   Genes: UGT1A10

985. (No18)
   1.9399e-07 prot_P35503 [extracellular] + pmet_HMR_6800 [cytosol] => thyroxine [cytosol] + UDP-glucuronate [cytosol]
   Genes: UGT1A3

986. (No19)
   1.9399e-07 prot_Q9HAW7 [extracellular] + pmet_HMR_6800 [cytosol] => thyroxine [cytosol] + UDP-glucuronate [cytosol]
   Genes: UGT1A7

987. (No20)
   1.9399e-07 prot_P22310 [extracellular] + pmet_HMR_6800 [cytosol] => thyroxine [cytosol] + UDP-glucuronate [cytosol]
   Genes: UGT1A4

988. (reversible) (No2)
   1.9399e-07 prot_Q6UWM9 [extracellular] + pmet_HMR_6800_REV [cytosol] => 3,5,3,5-tetraiodo-L-thyronine-beta-D-glucuronoside [cytosol] + H+ [cytosol] + UDP [cytosol]
   Genes: UGT2A3

989. (reversible) (No3)
   1.9399e-07 prot_Q9BY64 [extracellular] + pmet_HMR_6800_REV [cytosol] => 3,5,3,5-tetraiodo-L-thyronine-beta-D-glucuronoside [cytosol] + H+ [cytosol] + UDP [cytosol]
   Genes: UGT2B28

990. (reversible) (No4)
   1.9399e-07 prot_Q6NUS8 [extracellular] + pmet_HMR_6800_REV [cytosol] => 3,5,3,5-tetraiodo-L-thyronine-beta-D-glucuronoside [cytosol] + H+ [cytosol] + UDP [cytosol]
   Genes: UGT3A1

991. (reversible) (No5)
   1.9399e-07 prot_P06133 [extracellular] + pmet_HMR_6800_REV [cytosol] => 3,5,3,5-tetraiodo-L-thyronine-beta-D-glucuronoside [cytosol] + H+ [cytosol] + UDP [cytosol]
   Genes: UGT2B4

992. (reversible) (No6)
   1.9399e-07 prot_P19224 [extracellular] + pmet_HMR_6800_REV [cytosol] => 3,5,3,5-tetraiodo-L-thyronine-beta-D-glucuronoside [cytosol] + H+ [cytosol] + UDP [cytosol]
   Genes: UGT1A6

993. (reversible) (No7)
   1.9399e-07 prot_Q3SY77 [extracellular] + pmet_HMR_6800_REV [cytosol] => 3,5,3,5-tetraiodo-L-thyronine-beta-D-glucuronoside [cytosol] + H+ [cytosol] + UDP [cytosol]
   Genes: UGT3A2

994. (reversible) (No8)
   1.9399e-07 prot_P16662 [extracellular] + pmet_HMR_6800_REV [cytosol] => 3,5,3,5-tetraiodo-L-thyronine-beta-D-glucuronoside [cytosol] + H+ [cytosol] + UDP [cytosol]
   Genes: UGT2B7

995. (reversible) (No9)
   1.9399e-07 prot_Q9Y4X1 [extracellular] + pmet_HMR_6800_REV [cytosol] => 3,5,3,5-tetraiodo-L-thyronine-beta-D-glucuronoside [cytosol] + H+ [cytosol] + UDP [cytosol]
   Genes: UGT2A1

996. (reversible) (No10)
   1.9399e-07 prot_P54855 [extracellular] + pmet_HMR_6800_REV [cytosol] => 3,5,3,5-tetraiodo-L-thyronine-beta-D-glucuronoside [cytosol] + H+ [cytosol] + UDP [cytosol]
   Genes: UGT2B15

997. (reversible) (No11)
   1.9399e-07 prot_O75795 [extracellular] + pmet_HMR_6800_REV [cytosol] => 3,5,3,5-tetraiodo-L-thyronine-beta-D-glucuronoside [cytosol] + H+ [cytosol] + UDP [cytosol]
   Genes: UGT2B17

998. (reversible) (No12)
   1.9399e-07 prot_O75310 [extracellular] + pmet_HMR_6800_REV [cytosol] => 3,5,3,5-tetraiodo-L-thyronine-beta-D-glucuronoside [cytosol] + H+ [cytosol] + UDP [cytosol]
   Genes: UGT2B11

999. (reversible) (No13)
   1.9399e-07 prot_P35504 [extracellular] + pmet_HMR_6800_REV [cytosol] => 3,5,3,5-tetraiodo-L-thyronine-beta-D-glucuronoside [cytosol] + H+ [cytosol] + UDP [cytosol]
   Genes: UGT1A5

1000. (reversible) (No14)
   1.9399e-07 prot_O60656 [extracellular] + pmet_HMR_6800_REV [cytosol] => 3,5,3,5-tetraiodo-L-thyronine-beta-D-glucuronoside [cytosol] + H+ [cytosol] + UDP [cytosol]
   Genes: UGT1A9

1001. (reversible) (No15)
   1.9399e-07 prot_P22309 [extracellular] + pmet_HMR_6800_REV [cytosol] => 3,5,3,5-tetraiodo-L-thyronine-beta-D-glucuronoside [cytosol] + H+ [cytosol] + UDP [cytosol]
   Genes: UGT1A1

1002. (reversible) (No16)
   1.9399e-07 prot_Q9HAW9 [extracellular] + pmet_HMR_6800_REV [cytosol] => 3,5,3,5-tetraiodo-L-thyronine-beta-D-glucuronoside [cytosol] + H+ [cytosol] + UDP [cytosol]
   Genes: ENSG00000242366

1003. (reversible) (No17)
   1.9399e-07 prot_Q9HAW8 [extracellular] + pmet_HMR_6800_REV [cytosol] => 3,5,3,5-tetraiodo-L-thyronine-beta-D-glucuronoside [cytosol] + H+ [cytosol] + UDP [cytosol]
   Genes: UGT1A10

1004. (reversible) (No18)
   1.9399e-07 prot_P35503 [extracellular] + pmet_HMR_6800_REV [cytosol] => 3,5,3,5-tetraiodo-L-thyronine-beta-D-glucuronoside [cytosol] + H+ [cytosol] + UDP [cytosol]
   Genes: UGT1A3

1005. (reversible) (No19)
   1.9399e-07 prot_Q9HAW7 [extracellular] + pmet_HMR_6800_REV [cytosol] => 3,5,3,5-tetraiodo-L-thyronine-beta-D-glucuronoside [cytosol] + H+ [cytosol] + UDP [cytosol]
   Genes: UGT1A7

1006. (reversible) (No20)
   1.9399e-07 prot_P22310 [extracellular] + pmet_HMR_6800_REV [cytosol] => 3,5,3,5-tetraiodo-L-thyronine-beta-D-glucuronoside [cytosol] + H+ [cytosol] + UDP [cytosol]
   Genes: UGT1A4

1007. (No2)
   2.6882 prot_P49895 [extracellular] + pmet_HMR_6854 [cytosol] => NADPH [cytosol] + thyroxine [cytosol]
   Genes: DIO1

1008. (No2)
   pmet_HMR_6798 [cytosol] + 1.9399e-07 prot_Q6UWM9 [extracellular] => triiodothyronine [cytosol] + UDP-glucuronate [cytosol]
   Genes: UGT2A3

1009. (No3)
   pmet_HMR_6798 [cytosol] + 1.9399e-07 prot_Q9BY64 [extracellular] => triiodothyronine [cytosol] + UDP-glucuronate [cytosol]
   Genes: UGT2B28

1010. (No4)
   pmet_HMR_6798 [cytosol] + 1.9399e-07 prot_Q6NUS8 [extracellular] => triiodothyronine [cytosol] + UDP-glucuronate [cytosol]
   Genes: UGT3A1

1011. (No5)
   pmet_HMR_6798 [cytosol] + 1.9399e-07 prot_P06133 [extracellular] => triiodothyronine [cytosol] + UDP-glucuronate [cytosol]
   Genes: UGT2B4

1012. (No6)
   pmet_HMR_6798 [cytosol] + 1.9399e-07 prot_P19224 [extracellular] => triiodothyronine [cytosol] + UDP-glucuronate [cytosol]
   Genes: UGT1A6

1013. (No7)
   pmet_HMR_6798 [cytosol] + 1.9399e-07 prot_Q3SY77 [extracellular] => triiodothyronine [cytosol] + UDP-glucuronate [cytosol]
   Genes: UGT3A2

1014. (No8)
   pmet_HMR_6798 [cytosol] + 1.9399e-07 prot_P16662 [extracellular] => triiodothyronine [cytosol] + UDP-glucuronate [cytosol]
   Genes: UGT2B7

1015. (No9)
   pmet_HMR_6798 [cytosol] + 1.9399e-07 prot_Q9Y4X1 [extracellular] => triiodothyronine [cytosol] + UDP-glucuronate [cytosol]
   Genes: UGT2A1

1016. (No10)
   pmet_HMR_6798 [cytosol] + 1.9399e-07 prot_P54855 [extracellular] => triiodothyronine [cytosol] + UDP-glucuronate [cytosol]
   Genes: UGT2B15

1017. (No11)
   pmet_HMR_6798 [cytosol] + 1.9399e-07 prot_O75795 [extracellular] => triiodothyronine [cytosol] + UDP-glucuronate [cytosol]
   Genes: UGT2B17

1018. (No12)
   pmet_HMR_6798 [cytosol] + 1.9399e-07 prot_O75310 [extracellular] => triiodothyronine [cytosol] + UDP-glucuronate [cytosol]
   Genes: UGT2B11

1019. (No13)
   pmet_HMR_6798 [cytosol] + 1.9399e-07 prot_P35504 [extracellular] => triiodothyronine [cytosol] + UDP-glucuronate [cytosol]
   Genes: UGT1A5

1020. (No14)
   pmet_HMR_6798 [cytosol] + 1.9399e-07 prot_O60656 [extracellular] => triiodothyronine [cytosol] + UDP-glucuronate [cytosol]
   Genes: UGT1A9